Cardiolipin Biosynthesis CL(22:6(4Z,7Z,10Z,13Z,16Z,19Z)/20:5(5Z,8Z,11Z,14Z,17Z)/18:2(9Z,12Z)/20:3(11Z,14Z,17Z)) (SMP0252725)

Organism: Homo sapiens
Category: Metabolite Pathway / Metabolic

Description:
Cardiolipin (CL) is an important component of the inner mitochondrial membrane where it constitutes about 20% of the total lipid composition. It is essential for the optimal function of numerous enzymes that are involved in mitochondrial energy metabolism (Wikipedia). Cardiolipin biosynthesis occurs mainly in the mitochondria, but there also exists an alternative synthesis route for CDP-diacylglycerol that takes place in the endoplasmic reticulum. This second route may supplement this pathway. All membrane-localized enzymes are coloured dark green in the image. First, dihydroxyacetone phosphate (or glycerone phosphate) from glycolysis is used by the cytosolic enzyme glycerol-3-phosphate dehydrogenase [NAD(+)] to synthesize sn-glycerol 3-phosphate. Second, the mitochondrial outer membrane enzyme glycerol-3-phosphate acyltransferase esterifies an acyl-group to the sn-1 position of sn-glycerol 3-phosphate to form 1-acyl-sn-glycerol 3-phosphate (lysophosphatidic acid or LPA). Third, the enzyme 1-acyl-sn-glycerol-3-phosphate acyltransferase converts LPA into phosphatidic acid (PA or 1,2-diacyl-sn-glycerol 3-phosphate) by esterifying an acyl-group to the sn-2 position of the glycerol backbone. PA is then transferred to the inner mitochondrial membrane to continue cardiolipin synthesis. Fourth, magnesium-dependent phosphatidate cytidylyltransferase catalyzes the conversion of PA into CDP-diacylglycerol. Fifth, CDP-diacylglycerol--glycerol-3-phosphate 3-phosphatidyltransferase synthesizes phosphatidylglycerophosphate (PGP). Sixth, phosphatidylglycerophosphatase and protein-tyrosine phosphatase dephosphorylates PGP to form phosphatidylglycerol (PG). Last, cardiolipin synthase catalyzes the synthesis of cardiolipin by transferring a phosphatidyl group from a second CDP-diacylglycerol to PG. It requires a divalent metal cation cofactor.

Proteins:
Glycerol-3-phosphate dehydrogenase [NAD(+)], cytoplasmic (GPD1, P21695); 1-Acyl-sn-glycerol-3-phosphate acyltransferase epsilon (AGPAT5, Q9NUQ2); Phosphatidate cytidylyltransferase 2 (CDS2, O95674); CDP-diacylglycerol--glycerol-3-phosphate 3-phosphatidyltransferase, mitochondrial (PGS1, Q32NB8); Phosphatidylglycerophosphatase and protein-tyrosine phosphatase 1 (PTPMT1, Q8WUK0); Cardiolipin synthase (CRLS1, Q9UJA2); Glycerol-3-phosphate acyltransferase

Genes in the diagram:
GPAM

Metabolites:
Coenzyme A; Cytidine monophosphate; Cytidine triphosphate; Dihydroxyacetone phosphate; Docosahexaenoyl-CoA; Eicosapentaenoyl-CoA; Glycerol 3-phosphate; Hydrogen Ion; LysoPA(22:6(4Z,7Z,10Z,13Z,16Z,19Z)/0:0); NAD; NADH; PA(22:6(4Z,7Z,10Z,13Z,16Z,19Z)/20:5(5Z,8Z,11Z,14Z,17Z)); PG(16:0/16:0); Phosphate; Pyrophosphate; Water

Reactions among these elements:
1. Dihydroxyacetone phosphate + NADH => Glycerol 3-phosphate + NAD; catalysed by Glycerol-3-phosphate dehydrogenase [NAD(+)], cytoplasmic (GPD1)
2. Docosahexaenoyl-CoA + Glycerol 3-phosphate => Coenzyme A + LysoPA(22:6(4Z,7Z,10Z,13Z,16Z,19Z)/0:0); catalysed by Glycerol-3-phosphate acyltransferase (GPAM)

References:
PMID 16678169, PMID 21173190, PMID 22409430, PMID 16460752, PMID 24549054, PMID 7772607, PMID 14702039, PMID 17974005